Carbon fixation pathways in prokaryotes in Staphylococcus aureus (strain N315)
Subsystem of Path2Models BMID000000140807, a genome-scale metabolic model of Staphylococcus aureus (strain N315). It holds 23 reactions and 41 genes.
The model assigns no subsystems; reactions are grouped by the KEGG pathway of their KEGG reaction, so a group may be only a fragment of its pathway. Arrows are two-way because the pipeline did not curate directions.

1. Succinate:CoA ligase (ADP-forming), EC 6.2.1.4, 6.2.1.5
   ADP + phosphate + succinyl-CoA(5-) <-> CoA + succinate(2-) + ATP  (intracellular)
   Genes: SA1088 or SA1089

2. Succinate:(acceptor) oxidoreductase, EC 1.3.5.1, 1.3.99.1
   H(+) + succinate(2-) + FAD <-> H(+) + FADH2 + fumarate(2-)  (intracellular)
   Genes: SA0994 or SA0995 or SA0996

3. (S)-malate hydro-lyase (fumarate-forming), EC 4.2.1.2
   H2O + fumarate(2-) <-> (S)-malate  (intracellular)
   Genes: SA1669

4. succinyl-CoA:malate CoA-transferase, EC 2.8.3.-
   succinyl-CoA(5-) + (S)-malate <-> (S)-malyl-CoA + succinate(2-)  (intracellular)
   Genes: SA1088 or SA1089

5. isocitrate hydro-lyase (cis-aconitate-forming), EC 4.2.1.3
   H2O + cis-aconitate(3-) <-> isocitrate(3-)  (intracellular)
   Genes: SA1184

6. Isocitrate:NADP+ oxidoreductase (decarboxylating), EC 1.1.1.42
   CO(2) + 2-oxoglutarate + NADPH <-> NADP(+) + isocitrate(3-)  (intracellular)
   Genes: SA1517

7. 5,10-methylenetetrahydrofolate:NADP+ oxidoreductase, EC 1.5.1.5
   (6R)-5,10-methylenetetrahydrofolate + NADP(+) <-> (6R)-5,10-methenyltetrahydrofolate + NADPH  (intracellular)
   Genes: SA0915

8. 5,10-Methenyltetrahydrofolate 5-hydrolase (decyclizing), EC 3.5.4.9, 6.3.4.3
   H2O + (6R)-5,10-methenyltetrahydrofolate <-> H(+) + 10-formyltetrahydrofolate(2-)  (intracellular)
   Genes: SA0915

9. Formate:tetrahydrofolate ligase (ADP-forming), EC 3.5.4.9, 6.3.4.3
   ATP + formate + (6S)-5,6,7,8-tetrahydrofolate <-> 10-formyltetrahydrofolate(2-) + ADP + phosphate  (intracellular)
   Genes: SA1553 or SA0924 or SA0925

10. formate:NADP+ oxidoreductase, EC 1.2.1.2, 1.2.1.43
   formate + NADP(+) <-> CO(2) + NADPH  (intracellular)
   Genes: SA0171 or SA2102

11. 2-oxoglutarate:ferredoxin oxidoreductase (decarboxylating), EC 1.2.7.3
   2 H(+) + CO(2) + 2 reduced ferredoxin + succinyl-CoA(5-) <-> CoA + 2 oxidized ferredoxin + 2-oxoglutarate  (intracellular)
   Genes: SA1131 or SA1132 or SA0946 or SA1244 or SA1245 or SA1349

12. pyruvate:ferredoxin 2-oxidoreductase (CoA-acetylating), EC 1.2.7.-, 1.2.7.1
   H(+) + CO(2) + reduced ferredoxin + acetyl-CoA(4-) <-> CoA + oxidized ferredoxin + pyruvate  (intracellular)
   Genes: SA0218 or SA0943_1 or SA0944 or SA0945 or SA0946 or SA1349

13. Pyruvate:carbon-dioxide ligase (ADP-forming), EC 6.4.1.1
   pyruvate + ATP + bicarbonate <-> H(+) + oxaloacetate + ADP + phosphate  (intracellular)
   Genes: SA0963

14. acetyl-CoA:oxaloacetate C-acetyltransferase [(pro-S)-carboxymethyl-forming, ADP-phosphorylating], EC 2.3.3.8, 4.1.3.6
   CoA + citrate + ATP <-> acetyl-CoA(4-) + oxaloacetate + ADP + phosphate  (intracellular)
   Genes: SA1518

15. Acetate:CoA ligase (AMP-forming), EC 6.2.1.1
   diphosphate(3-) + AMP + acetyl-CoA(4-) <-> CoA + acetate + ATP  (intracellular)
   Genes: SA1554 or SA2402

16. ATP:acetate phosphotransferase, EC 2.7.2.1, 2.7.2.15
   acetyl phosphate(2-) + ADP <-> acetate + ATP  (intracellular)
   Genes: SA1533

17. Acetyl-CoA:acetyl-CoA C-acetyltransferase, EC 2.3.1.16, 2.3.1.9
   CoA + acetoacetyl-CoA(4-) <-> 2 acetyl-CoA(4-)  (intracellular)
   Genes: SA0342 or SA0534

18. acetyl-CoA:phosphate acetyltransferase, EC 2.3.1.8
   CoA + acetyl phosphate(2-) <-> acetyl-CoA(4-) + phosphate  (intracellular)
   Genes: SA0545

19. Acetyl-CoA:carbon-dioxide ligase (ADP-forming), EC 6.4.1.2
   H(+) + malonyl-CoA(5-) + ADP + phosphate <-> acetyl-CoA(4-) + ATP + bicarbonate  (intracellular)
   Genes: SA1357 or SA1358 or SA1434 or SA1435 or SA1522 or SA1523

20. phosphate:oxaloacetate carboxy-lyase (adding phosphate;phosphoenolpyruvate-forming), EC 4.1.1.31
   H(+) + oxaloacetate + phosphate <-> CO(2) + H2O + phosphoenolpyruvate  (intracellular)
   Genes: SA1609

21. ATP:pyruvate,water phosphotransferase, EC 2.7.9.2
   H2O + pyruvate + ATP <-> 2 H(+) + AMP + phosphoenolpyruvate + phosphate  (intracellular)
   Genes: SA1520

22. citrate hydro-lyase (cis-aconitate-forming), EC 4.2.1.3, 4.2.1.4
   H2O + cis-aconitate(3-) <-> citrate  (intracellular)
   Genes: SA1184

23. (S)-3-Hydroxybutanoyl-CoA:NAD+ oxidoreductase, EC 1.1.1.157, 1.1.1.211, 1.1.1.35
   H(+) + NADH(2-) + acetoacetyl-CoA(4-) <-> (S)-3-hydroxybutanoyl-CoA(4-) + NAD(+)  (intracellular)
   Genes: SA0224

Genes: SA1554, SA2402, SA1131, SA1132, SA0946, SA1244, SA1245, SA1349, SA1088, SA1089, SA1669, SA1184, SA0963, SA0224, SA0342, SA0534, SA0545, SA1533, SA1517, SA1357, SA1358, SA1434, SA1435, SA1522, SA1523, SA0994, SA0995, SA0996, SA0915, SA1553, SA0924, SA0925, SA0218, SA0943_1, SA0944, SA0945, SA1518, SA1609, SA1520, SA0171, SA2102